Glycerolipid metabolism in Neisseria gonorrhoeae NG-k51.05
Subsystem of 1247414.3 (emmamglass/Bacterial_Pathogens_GENRE_Database), a genome-scale metabolic model of Neisseria gonorrhoeae NG-k51.05. It holds 4 reactions and 9 genes.
The model file names no subsystems; reactions are grouped by the subsystem or pathway that their identifiers have in BiGG, VMH, KEGG or MetaCyc, so a group may be only a fragment of its pathway.
The model names genes by KEGG entries, such as hsd:SD1D_2114. These are probably homologs, not this organism's own genes.

1. Phosphatidylglycerol:Membrane-Derived-Oligosaccharide-D-Glucose Glycerophosphotransferase (rxn06850_c), EC 2.7.8.20
   Phosphatidylglycerol + Diglucosyl-diacylglycerol <=> Glycerophosphoglycoglycerolipid + 1,2-Diacyl-sn-glycerol  (cytosol)
   Genes: hsd:SD1D_2114 or rxy:Rxyl_0854 or meku:HUW50_24805

2. ATP:1,2-diacylglycerol 3-phosphotransferase (rxn06139_c), EC 2.7.1.107
   ATP + 1,2-Diacyl-sn-glycerol <=> ADP + H+ + 1,2-diacyl-sn-glycerol 3-phosphate  (cytosol)
   Genes: ngk:NGK_0296 or apr:Apre_0330

3. Acyl-Coa:1-Acyl-Sn-Glycerol-3-Phosphate 2-O-Acyltransferase (rxn06140_c), EC 2.3.1.51
   1,2-diacyl-sn-glycerol 3-phosphate + CoA + 2 H+ <=> 1-Acyl-sn-glycerol 3-phosphate + Acyl-CoA  (cytosol)
   Genes: ngo:NGO0611 or ngo:NGO2069

4. acyl-CoA:sn-glycerol-3-phosphate 1-O-acyltransferase (rxn05901_c), EC 2.3.1.15
   Glycerol-3-phosphate + H+ + Acyl-CoA <=> CoA + 1-Acyl-sn-glycerol 3-phosphate  (cytosol)
   Genes: ngo:NGO0858 or ngk:NGK_2652

Genes: hsd:SD1D_2114, rxy:Rxyl_0854, meku:HUW50_24805, ngo:NGO0611, ngo:NGO2069, ngo:NGO0858, ngk:NGK_2652, ngk:NGK_0296, apr:Apre_0330